AGORA2 Staphylococcus aureus M0565, a genome-scale metabolic model of Staphylococcus aureus M0565: subsystems with one or two reactions

- 1-Hydroxy-2-naphthoate + 2 H+ + NADH + O2 => 1,2-Naphthalenediol + CO2 + H2O + NAD+ in the cytosol. Salicylate hydroxylase (EC 1.14.13.1), encoded by U1W_RS15255.
- H+ + NADH + O2 + Salicylic acid, o-Hydroxybenzoic acid => Catechol + CO2 + H2O + NAD+ in the cytosol. salicylate,NADH:oxygen oxidoreductase (1-hydroxylating, decarboxylating) (EC 1.14.13.1), encoded by U1W_RS15255.
Subsystem: Polycyclic aromatic hydrocarbon degradation

- 2-Hydroxymuconate <=> 4-Oxalocrotonate in the cytosol. 4-oxalocrotonate tautomerase (EC 5.3.2.6), encoded by U1W_RS10345.
Subsystem: Benzoate degradation

- H2O + O-Phospho-4-hydroxy-L-threonine => 4-Hydroxy-L-threonine + phosphate in the cytosol. 4-Hydroxy-L-threonine synthase (EC 4.2.3.1), encoded by U1W_RS10185.
- Glyceraldehyde 3-phosphate + L-glutamine + D-ribulose 5-phosphate(2-) => L-glutamate + 3 H2O + H+ + phosphate + Pyridoxal 5-phosphate in the cytosol. Pyridoxine biosynthesis glutamine amidotransferase (EC 2.4.2.-), encoded by U1W_RS06335 or U1W_RS06330.
Subsystem: Vitamin B6 metabolism

- 4-nitrophenyl phosphate(2-) + H2O => H+ + phosphate + 4-Hydroxynitrobenzene, p-Nitrophenol in the cytosol. 4-Nitrophenyl phosphate phosphohydrolase (EC 3.1.3.1, 3.1.3.2, 3.1.3.41), encoded by U1W_RS16835.
- Benzamide + H2O => benzoate + Ammonium in the cytosol. Acylamide aminohydrolase (EC 3.5.1.4), encoded by U1W_RS13900.
Subsystem: Aminobenzoate degradation

- formaldehyde + D-ribulose 5-phosphate(2-) <=> D-arabino-6-Phospho-hex-3-ulose in the cytosol. D-arabino-3-Hexulose 6-phosphate formaldehyde-lyase (EC 4.1.2.43), encoded by U1W_RS06580.
- D-arabino-6-Phospho-hex-3-ulose <=> D-Fructose 6-phosphate in the cytosol. 6-phospho-3-hexuloisomerase (EC 5.3.1.27), encoded by U1W_RS06585.
Subsystem: Methane metabolism

- 4 H+ [cytosol] + 0.5 O2 [cytosol] + Ubiquinol-8 [cytosol] => H2O [cytosol] + 4 H+ [extracellular space] + Ubiquinone-8 [cytosol]. Cytochrome Cbb3 oxidase (Ubiquinol) (EC 1.10.3.10), encoded by 1158687.3.940_10.peg or 1158687.3.941_9.peg or 1158687.3.942_11.peg or 1158687.3.943_12.peg.
- H2O + Diphosphate => H+ + 2 phosphate in the cytosol. Inorganic Diphosphatase (EC 3.6.1.1), encoded by U1W_RS13445.
Subsystem: Oxidative phosphorylation

- L-Glutamyl-tRNA(Glu) + H+ + NADPH => L-Glutamate 1-semialdehyde + NADP+ + tRNA (Glu) in the cytosol. glutamyl-tRNA reductase (EC 1.2.1.70), encoded by U1W_RS11860.
- ATP + L-glutamate + tRNA (Glu) => AMP + L-Glutamyl-tRNA(Glu) + Diphosphate in the cytosol. Glutamyl-tRNA synthetase (EC 6.1.1.17), encoded by U1W_RS06375.
Subsystem: tRNA Charging

- GTP + H2O => 7,8-dihydroneopterin 3-triphosphate(4-) + Formate + H+ in the cytosol. GTP Cyclohydrolase I (EC 3.5.4.16), encoded by 1158687.3.489_2.peg.
Subsystem: Tetrahydrobiopterin metabolism

- CO2 + H2O <=> H+ + Bicarbonate in the cytosol. Carboxylic Acid Dissociation (EC 4.2.1.1), no gene assigned.
Subsystem: Miscellaneous

- H2O + selenomethionine <=> 2-Oxobutanoate + Methaneselenol + Ammonium in the cytosol. Cystathionine Gamma-Lyase (EC 4.4.1.1), encoded by 1158687.3.379.peg.
Subsystem: Selenoamino acid metabolism

- H2O + Isochorismate => 2,3-Dihydro-2,3-dihydroxybenzoate + Pyruvate in the cytosol. isochorismatase (EC 3.3.2.1), encoded by U1W_RS16925.
Subsystem: Biosynthesis of siderophore group nonribosomal peptides

- NADH + 2 Nitric oxide + 2 O2 => H+ + NAD+ + 2 Nitrate in the cytosol. nitric oxide dioxygenase (EC 1.14.12.17), encoded by 1158687.3.184_88.peg.
- NADPH + 2 Nitric oxide + 2 O2 => H+ + NADP+ + 2 Nitrate in the cytosol. nitric oxide dioxygenase (EC 1.14.12.17), encoded by 1158687.3.184_88.peg.
Subsystem: Nitrogen metabolism

- ATP + Lipoate <=> lipoyl-AMP(1-) + Diphosphate in the cytosol. RE1944 (EC 2.3.1.65), encoded by U1W_RS08685 or U1W_RS05450.
Subsystem: Lipoate metabolism

- 5 H+ + 3 NADPH + Sulfite => 3 H2O + Hydrogen sulfide + 3 NADP+ in the cytosol. sulfite reductase (NADPH2) (EC 1.8.1.2), encoded by 1158687.3.2532_15.peg.
- H+ + NADPH + Oxidized thioredoxin <=> NADP+ + Reduced thioredoxin in the cytosol. Thioredoxin reductase (EC 1.8.1.9), encoded by U1W_RS10905 or U1W_RS07540 or U1W_RS15590.
Subsystem: Sulfur metabolism

- H2O + Peptide-L-methionine + Oxidized thioredoxin <=> Peptide-L-methionine (R)-S-oxide + Reduced thioredoxin in the cytosol. Peptide-methionine thioredoxin-disulfide S-oxidoreductase, encoded by U1W_RS10645.
Subsystem: Others